AGORA2 Streptococcus intermedius F0413: Others
Organism: Streptococcus intermedius F0413
3 reactions and 7 genes.

- Choline → Acetaldehyde + trimethylamine in the cytosol. Choline-TMA lyase (EC 4.3.99.4), no gene assigned.
- ATP + Dephospho-CoA + H+ ⇌ Adenine + 2-(5-triphosphoribosyl)-3-dephospho-CoA in the cytosol. triphosphoribosyl-dephospho-CoA synthase, encoded by HMPREF9177_RS02810 or upp [WP_003025639.1] or HMPREF9177_RS04530.
- H2O + Peptide-L-methionine + Oxidized thioredoxin ⇌ Peptide-L-methionine (R)-S-oxide + Reduced thioredoxin in the cytosol. Peptide-methionine thioredoxin-disulfide S-oxidoreductase, encoded by WP_003074608.1 or HMPREF9177_RS07245 or HMPREF9177_RS02460 or WP_003072740.1.

Genes: HMPREF9177_RS02810, upp, HMPREF9177_RS04530, WP_003074608.1, HMPREF9177_RS07245, HMPREF9177_RS02460, WP_003072740.1